The Consensus Genome-Scale Metabolic Model of Yeast (SystemsBioinformatics/pub-data): Reactions with no subsystem (part 10 of 10)
Organism: Saccharomyces cerevisiae S288C
1897 reactions and 414 genes.

reaction | equation | compartment | EC | gene rule | PMID
AMID3: Indole-3-acetamide amidohydrolase | H2O + (Indol-3-yl)acetamide <=> ammonium + indole-3-acetate | cytoplasm | 3.5.1.4 | AMD2 | -
IND3ACtm: indole-3-acetate transport | indole-3-acetate [cytoplasm] <=> indole-3-acetate [mitochondrion] | several | - | - | -
r_4229: Monocarboxylic acid amide amidohydrolase | H2O + Monocarboxylic acid amide <=> ammonium + Carboxylate | cytoplasm | 3.5.1.4 | AMD2 | -
AMID5: Probable amidase (EC 3.5.1.4) | ammonium + Acrylic acid <=> H2O + Acrylamide | cytoplasm | 3.5.1.4 | AMD2 | -
r_4231: Acylamide aminohydrolase | H2O + Benzamide <=> ammonium + Benzoate | cytoplasm | 3.5.1.4 | AMD2 | -
r_4234: Phosphatidylinositol N-acetylglucosaminyltransferase subunit GPI19 (GPI-GlcNAc transferase complex subunit GPI19) (GPI-GnT subunit GPI19) (EC 2.4.1.198) | UDP-N-acetyl-alpha-D-glucosamine + 1-phosphatidyl-1D-myo-inositol <=> H+ + UDP + G00143 | endoplasmic reticulum | 2.4.1.198 | GPI19 and GPI1 and GPI15 and GPI2 and SPT14 and ERI1 | -
r_4243: Alpha-1,3/1,6-mannosyltransferase ALG2 (EC 2.4.1.132) (EC 2.4.1.257) (Asparagine-linked glycosylation protein 2) (GDP-Man:Man(1)GlcNAc(2)-PP-Dol alpha-1,3-mannosyltransferase) (GDP-Man:Man(1)GlcNAc(2)-PP-dolichol mannosyltransferase) (GDP-Man:Man(2)GlcNAc(2)-PP-Dol alpha-1,6-mannosyltransferase) | GDP-alpha-D-mannose + G00003 <=> H+ + GDP + G00004 | endoplasmic reticulum | 2.4.1.132, 2.4.1.257 | ALG2 | -
r_4244: GDP-D-mannose:D-Man-alpha-(1->3)-D-Man-beta-(1->4)-D-GlcNAc-beta-(1->4)-D-GlcNAc-diphosphodolichol alpha-6-mannosyltransferase | GDP-alpha-D-mannose + G00004 <=> H+ + GDP + G00005 | endoplasmic reticulum | 2.4.1.132, 2.4.1.257 | ALG2 | -
r_4310: GDP-mannose:glycolipid 1,2-alpha-D-mannosyltransferase | 2 GDP-alpha-D-mannose + G00005 <=> 2 H+ + 2 GDP + G10526 | endoplasmic reticulum | 2.4.1.131 | ALG11 | -
r_4311: GDP-mannose:glycolipid 1,2-alpha-D-mannosyltransferase | 2 GDP-alpha-D-mannose + G10526 <=> 2 H+ + 2 GDP + G00006 | endoplasmic reticulum | 2.4.1.131 | ALG11 | -
r_4245: 2-O-(6-phospho-alpha-D-mannosyl)-D-glycerate 6-phosphomannohydrolase | H2O + 2-O-(6-phospho-alpha-D-mannosyl)-D-glycerate => D-mannose 6-phosphate + D-Glycerate | vacuole | 3.2.1.24 | AMS1 | -
r_4620: D-mannose 6-phosphate transport | D-mannose 6-phosphate [cytoplasm] <=> D-mannose 6-phosphate [vacuole] | several | - | - | -
r_4246: Alpha-mannosidase (EC 3.2.1.24) (Alpha-D-mannoside mannohydrolase) | H2O + alpha-D-mannoside => alpha-D-mannopyranose + non glycosylated sugar acceptor | vacuole | 3.2.1.24 | AMS1 | -
NODOx: nitric oxide, NADH2:oxygen oxidoreductase | NADH + 2 oxygen + 2 nitric oxide => H+ + NAD + 2 nitrate | cytoplasm | 1.14.12.17 | YHB1 | -
NODOy: nitric oxide, NADPH2:oxygen oxidoreductase | NADPH + 2 oxygen + 2 nitric oxide => H+ + NADP(+) + 2 nitrate | cytoplasm | 1.14.12.17 | YHB1 | -
r_4256: Putative lipoate-protein ligase A (EC 6.3.1.20) (Altered inheritance rate of mitochondria protein 22) | ATP + H+ + (R)-Lipoate => diphosphate + Lipoyl-AMP | cytoplasm | 6.3.1.20 | AIM22 | -
r_4258: [lipoyl-carrier protein]-L-lysine:lipoate ligase (AMP-forming) | ATP + (R)-Lipoate + Apoprotein => AMP + diphosphate + Protein N6-(lipoyl)lysine | cytoplasm | 6.3.1.20 | AIM22 | -
r_4265: nucleoside-triphosphate diphosphohydrolase | H2O + ribonucleoside 5'-triphosphate => diphosphate + H+ + ribonucleoside 5'-phosphate | cytoplasm | 3.6.1.9 | HAM1 | -
r_4269: Inosine triphosphate pyrophosphatase (ITPase) (Inosine triphosphatase) (EC 3.6.1.9) (Hydroxylaminopurine sensitivity protein 1) (Non-canonical purine NTP pyrophosphatase) (Non-standard purine NTP pyrophosphatase) (Nucleoside-triphosphate diphosphatase) (Nucleoside-triphosphate pyrophosphatase) (NTPase) | H2O + 2'-deoxyribonucleoside 5'-triphosphate <=> diphosphate + H+ + 2'-deoxyribonucleoside 5'-phosphate | cytoplasm | 3.6.1.9 | HAM1 | -
SPODM: superoxide:superoxide oxidoreductase | 2 H+ + 2 superoxide <=> hydrogen peroxide + oxygen | cytoplasm | 1.15.1.1 | SOD1 | -
r_4277: acyl-CoA:sn-glycerol-3-phosphate 1-O-acyltransferase | Acyl-CoA + 1-acyl-sn-glycerol 3-phosphate <=> CoA + 1,2-diacyl-sn-glycerol 3-phosphate | endoplasmic reticulum | 2.3.1.51 | ICT1 or LOA1 | -
r_4278: diphthine:ammonia ligase (AMP-forming) | ammonium + ATP + Peptide diphthine => AMP + diphosphate + H+ + Peptide diphthamide | cytoplasm | 6.3.1.14 | DPH6 | -
r_4279: 8-oxo-dGTP diphosphohydrolase | H2O + 8-oxo-dGTP <=> diphosphate + H+ + 8-oxo-dGMP | peroxisome | 3.6.1.55 | PCD1 | -
GLUK_syn: ATP:beta-D-glucose 6-phosphotransferase | ATP + beta-D-Glucose => ADP + H+ + beta-D-Glucose 6-phosphate | cytoplasm | 2.7.1.1 | NGK1 | -
ABFPT: ATP:D-fructose 6-phosphotransferase | ATP + beta-D-Fructose => ADP + H+ + beta-D-Fructose 6-phosphate | cytoplasm | 2.7.1.1 | NGK1 | -
GLYALDDr: D-Glyceraldehyde:NAD+ oxidoreductase | D-glyceraldehyde + H2O + NAD <=> 2 H+ + NADH + D-Glycerate | cytoplasm | 1.2.1.3 | HFD1 | -
ALDD20x: Indole-3-acetaldehyde:NAD+ oxidoreductase | H2O + indol-3-ylacetaldehyde + NAD => 2 H+ + indole-3-acetate + NADH | cytoplasm | 1.2.1.3 | HFD1 | -
r_4295: 2-Propyn-1-al:NAD+ oxidoreductase | H2O + NAD + 2-Propynal <=> 2 H+ + NADH + Propynoate | cytoplasm | 1.2.1.3 | HFD1 | -
ALDD32: D-Glucuronolactone:NAD+ oxidoreductase | 2 H2O + NAD + D-Glucuronolactone <=> 3 H+ + NADH + D-Glucarate | cytoplasm | 1.2.1.3 | HFD1 | -
r_4297: 4-Trimethylammoniobutanal:NAD+ 1-oxidoreductase; 4-Trimethylammoniobutanal:NAD+ oxidoreductase | H2O + NAD + 4-Trimethylammoniobutanal <=> 2 H+ + NADH + 4-Trimethylammoniobutanoate | cytoplasm | 1.2.1.3 | HFD1 | -
r_4298: (S)-Methylmalonate semialdehyde:NAD+ oxidoreductase | H2O + NAD + (S)-Methylmalonate semialdehyde <=> 2 H+ + NADH + Methylmalonate | cytoplasm | 1.2.1.3 | HFD1 | -
r_4299: Imidazole acetaldehyde:NAD+ oxidoreductase | H2O + NAD + Imidazole-4-acetaldehyde <=> 2 H+ + NADH + Imidazole-4-acetate | cytoplasm | 1.2.1.3 | HFD1 | -
r0688: 3alpha,7alpha-Dihydroxy-5beta-cholestan-26-al:NAD+ oxidoreductase | H2O + NAD + 3alpha,7alpha-Dihydroxy-5beta-cholestan-26-al <=> 2 H+ + NADH + 3alpha,7alpha-Dihydroxy-5beta-cholestanate | cytoplasm | 1.2.1.3 | HFD1 | -
r_4301: 5-Hydroxyindoleacetaldehyde:NAD+ oxidoreductase | H2O + NAD + 5-Hydroxyindoleacetaldehyde <=> 2 H+ + NADH + 5-Hydroxyindoleacetate | cytoplasm | 1.2.1.3 | HFD1 | -
NABTNO: N4-Acetylaminobutanal:NAD+ oxidoreductase | H2O + NAD + N4-Acetylaminobutanal <=> 2 H+ + NADH + 4-Acetamidobutanoate | cytoplasm | 1.2.1.3 | HFD1 | -
r_4303: Fatty aldehyde dehydrogenase HFD1 (EC 1.2.1.3) | H2O + NAD + trans-3-Chloroallyl aldehyde <=> 2 H+ + NADH + trans-3-Chloroacrylic acid | cytoplasm | 1.2.1.3 | HFD1 | -
r_4304: Fatty aldehyde dehydrogenase HFD1 (EC 1.2.1.3) | H2O + NAD + cis-3-Chloroallyl aldehyde <=> 2 H+ + NADH + cis-3-Chloroacrylic acid | cytoplasm | 1.2.1.3 | HFD1 | -
r_4305: Chloroacetaldehyde:NAD+ oxidoreductase | H2O + NAD + Chloroacetaldehyde <=> 2 H+ + NADH + Chloroacetic acid | cytoplasm | 1.2.1.3 | HFD1 | -
r_4306: Aldehyde:NAD+ oxidoreductase | H2O + NAD + Perillyl aldehyde <=> 2 H+ + NADH + Perillic acid | cytoplasm | 1.2.1.3 | HFD1 | -
r_4307: farnesal:NAD+ oxidoreductase | H2O + NAD + 2-trans,6-trans-Farnesal <=> 2 H+ + NADH + Farnesoic acid | cytoplasm | 1.2.1.3 | HFD1 | -
r_4308: Probable phospholipid-transporting ATPase DNF3 (EC 3.6.3.1) (Aminophospholipid translocase) (APT) (Phospholipid translocase) (PLT) | H2O [endoplasmic reticulum membrane] + ATP [endoplasmic reticulum membrane] + phospholipid [endoplasmic reticulum membrane] => H+ [endoplasmic reticulum membrane] + phosphate [endoplasmic reticulum membrane] + phospholipid [Golgi membrane] + ADP [endoplasmic reticulum membrane] | several | 3.6.3.1 | DNF3 | -
r_4309: Putative esterase YMR210W (EC 3.1.1.-) | H2O + 1-oleoyl-sn-glycerol => glycerol + H+ + oleate | cytoplasm | 3.1.1.- | MGL2 | -
r_4325: Iron sulfur cluster assembly protein 2, mitochondrial (Iron sulfur cluster scaffold protein 2) | S-sulfanyl-[L-cysteine desulfurase] + [disordered-form [Fe-S] cluster scaffold protein] => S-sulfanyl-[cysteine desulfurase]-[disordered-form scaffold protein] complex | mitochondrion | - | ISU2 or ISU1 | -
r_4331: [1,4-(N-Acetyl-beta-D-glucosaminyl)]n glycanohydrolase | chitin + H2O <=> N-Acetyl-D-glucosamine | cytoplasm | 3.2.1.14 | CTS2 or CTS1 | -
r_4333: Polyphosphate phosphohydrolase | H2O + polyphosphate <=> H+ + 2 phosphate | cytoplasm | 3.6.1.10, 3.6.1.-, 3.6.1.11 | PPX1 or PPN1 | -
r_4337: Iron-sulfur clusters transporter ATM1, mitochondrial | ATP [mitochondrion] + H2O [mitochondrion] + porphyrin [mitochondrion] <=> ADP [mitochondrion] + H+ [mitochondrion] + phosphate [mitochondrion] + porphyrin [cytoplasm] | several | - | ATM1 | -
r_4339: UDP-N-acetylglucosamine transporter YEA4 | UDP-N-acetyl-alpha-D-glucosamine [endoplasmic reticulum] <=> UDP-N-acetyl-alpha-D-glucosamine [Golgi] | several | - | YEA4 | -
r_4628: UDP-N-acetyl-alpha-D-glucosamine transport | UDP-N-acetyl-alpha-D-glucosamine [cytoplasm] <=> UDP-N-acetyl-alpha-D-glucosamine [Golgi] | several | - | - | -
r_4341: glycerol 2-phosphate(2-) transport | glycerol 2-phosphate(2-) [extracellular] <=> glycerol 2-phosphate(2-) [cytoplasm] | several | - | - | -
G2PP: Glycerol-2-phosphate phosphohydrolase | H2O + glycerol 2-phosphate(2-) => glycerol + phosphate | cytoplasm | 3.1.3.19 | - | -
r_4343: L-Threonine phosphate transport in via proton symport | H+ [extracellular] + O-phospho-L-threonine [extracellular] <=> H+ [cytoplasm] + O-phospho-L-threonine [cytoplasm] | several | - | - | -
r_4344: acid phosphatase / phosphotransferase | H2O + O-phospho-L-threonine => L-threonine + phosphate | cytoplasm | 3.1.3.- | - | -
r_4346: Guanosine transport via proton symport | H+ [extracellular] + guanosine 2'-monophosphate [extracellular] <=> H+ [cytoplasm] + guanosine 2'-monophosphate [cytoplasm] | several | - | - | -
r_4345: alkaline phosphatase | H2O + guanosine 2'-monophosphate => guanosine + phosphate | cytoplasm | 3.1.3.- | - | -
3GMPt6: Guanosine transport via proton symport(for 3'-GMP) | H+ [extracellular] + 3'-GMP [extracellular] <=> H+ [cytoplasm] + 3'-GMP [cytoplasm] | several | - | - | -
3NUCLE4: Guanosine 3'-phosphate phosphohydrolase | H2O + 3'-GMP => guanosine + phosphate | cytoplasm | 3.1.3.6 | - | -
2PGLYCt6: 2-Phosphoglycolate transport in/out via proton symport | H+ [extracellular] + 2-phosphoglycolate [extracellular] <=> H+ [cytoplasm] + 2-phosphoglycolate [cytoplasm] | several | - | - | -
PGLYCP: 2-phosphoglycolate phosphohydrolase | H2O + 2-phosphoglycolate => phosphate + glycolate | cytoplasm | 3.1.3.18 | - | -
r_4352: cysteamine S-phosphate transport via proton symport | cysteamine S-phosphate [extracellular] <=> cysteamine S-phosphate [cytoplasm] | several | - | - | -
r_4351: alkaline phosphatase | H2O + cysteamine S-phosphate => phosphate + cysteamine | cytoplasm | 3.1.3.- | - | -
r_4353: Cysteamine:oxygen oxidoreductase | oxygen + cysteamine => H+ + hypotaurine | cytoplasm | 1.13.11.19 | - | -
r_4354: hypotaurine:NAD+ oxidoreductase | H2O + NAD + hypotaurine => H+ + NADH + taurine | cytoplasm | 1.8.1.3 | - | -
TAURt: taurine transport | taurine [cytoplasm] <=> taurine [extracellular] | several | - | - | -
r_4480: Cysteamine transport via proton antiport | H+ [extracellular] + cysteamine [extracellular] <=> H+ [cytoplasm] + cysteamine [cytoplasm] | several | - | - | -
r_4358: Uridine 2'-phosphate transport in via proton symport | H+ [extracellular] + uridine 2'-phosphate [extracellular] <=> H+ [cytoplasm] + uridine 2'-phosphate [cytoplasm] | several | - | - | -
r_4357: alkaline phosphatase | H2O + uridine 2'-phosphate => phosphate + uridine | cytoplasm | 3.1.3.- | - | -
3UMPt6: 3'-UMP transport in via proton symport | H+ [extracellular] + 3'-UMP [extracellular] <=> H+ [cytoplasm] + 3'-UMP [cytoplasm] | several | - | - | -
3NUCLE2: Uridine 3'-monophosphate phosphohydrolase | H2O + 3'-UMP => phosphate + uridine | cytoplasm | 3.1.3.6 | - | -
r_4361: Gly-Met transport via proton symport | H+ [extracellular] + Gly-Met [extracellular] <=> H+ [cytoplasm] + Gly-Met [cytoplasm] | several | - | DAL5 or PTR2 | -
r_4423: Gly-Met transport via proton symport | H+ [cytoplasm] + Gly-Met [cytoplasm] <=> H+ [vacuole] + Gly-Met [vacuole] | several | - | - | -
r_4362: dipeptidase | H2O + Gly-Met => L-methionine + L-glycine | vacuole | 3.4.13.18 | - | -
r_4364: N-phosphocreatine transport | H+ [extracellular] + N-phosphocreatine [extracellular] <=> H+ [cytoplasm] + N-phosphocreatine [cytoplasm] | several | - | - | -
r_4363: R07420 | N-phosphocreatine => phosphate + creatinine | cytoplasm | - | - | -
r_4365: creatinine transport | H+ [extracellular] + creatinine [extracellular] <=> H+ [cytoplasm] + creatinine [cytoplasm] | several | - | - | -
ARGPt6: L-arginine phosphate transport in/out via proton symport | H+ [extracellular] + N(omega)-phospho-L-arginine [extracellular] <=> H+ [cytoplasm] + N(omega)-phospho-L-arginine [cytoplasm] | several | - | - | -
r_4369: Tripolyphosphate transport in via proton symport | H+ [extracellular] + triphosphate [extracellular] <=> H+ [cytoplasm] + triphosphate [cytoplasm] | several | - | - | -
r_4403: Triphosphate phosphohydrolase | H2O + triphosphate => diphosphate + phosphate | cytoplasm | 3.6.1.25 | PPX1 or PPN1 | -
r_4371: Cytidine- 2'- Monophosphate transport in via proton symport | H+ [extracellular] + cytidine 2'-phosphate [extracellular] <=> H+ [cytoplasm] + cytidine 2'-phosphate [cytoplasm] | several | - | - | -
r_4370: alkaline phosphatase | H2O + cytidine 2'-phosphate => cytidine + phosphate | cytoplasm | 3.1.3.- | - | -
r_4373: 2',3'-Cyclic UMP transport in via proton symport | H+ [extracellular] + 2',3'-cyclic UMP [extracellular] <=> H+ [cytoplasm] + 2',3'-cyclic UMP [cytoplasm] | several | - | - | -
r_4372: cyclic phosphodiesterase | H2O + 2',3'-cyclic UMP => H+ + uridine 2'-phosphate | cytoplasm | 3.1.4.37 | - | -
r_4375: 3-Sulfino-L-alanine transport via proton antiport | H+ [extracellular] + 3-sulfino-L-alanine [extracellular] <=> H+ [cytoplasm] + 3-sulfino-L-alanine [cytoplasm] | several | - | - | -
r_4374: 3-Sulfino-L-alanine 4-carboxy-lyase | H2O + 3-sulfino-L-alanine => H+ + L-alanine + sulphite | cytoplasm | 3.13.1.- | - | -
r_4377: 3AMP transport via diffusion (extracellular to periplasm) | 3'-AMP [extracellular] <=> 3'-AMP [cytoplasm] | several | - | - | -
3NUCLE1: adenosine 3'-phosphate phosphohydrolase | H2O + 3'-AMP => adenosine + phosphate | cytoplasm | 3.1.3.6 | - | -
PALAt2: Palatinose transport in via proton symport | H+ [extracellular] + 6-O-alpha-D-glucopyranosyl-D-fructofuranose [extracellular] <=> H+ [cytoplasm] + 6-O-alpha-D-glucopyranosyl-D-fructofuranose [cytoplasm] | several | - | - | -
r_4378: alpha-glucosidase | H2O + 6-O-alpha-D-glucopyranosyl-D-fructofuranose => D-fructose + D-glucose | cytoplasm | 3.2.1.20 | - | -
r_4381: Acetylcysteine transport via proton symport | H+ [extracellular] + N-acetyl-L-cysteine [extracellular] <=> H+ [cytoplasm] + N-acetyl-L-cysteine [cytoplasm] | several | - | - | -
r_4383: etrathionate transport via diffusion | tetrathionate [extracellular] <=> tetrathionate [cytoplasm] | several | - | - | -
r_4382: thiosulfate:ferricytochrome-c oxidoreductase | 2 ferricytochrome c [mitochondrion] + 2 thiosulfate [cytoplasm] <=> 2 ferrocytochrome c [mitochondrion] + tetrathionate [cytoplasm] | several | 1.8.2.2 | - | -
r_4385: 5-Dehydro-D-gluconate transport via proton symport | H+ [extracellular] + 5-dehydro-D-gluconate [extracellular] <=> H+ [cytoplasm] + 5-dehydro-D-gluconate [cytoplasm] | several | - | - | -
5DGLCNR: D-Gluconate:NADP+ 5-oxidoreductase | H+ + NADPH + 5-dehydro-D-gluconate => NADP(+) + D-gluconate | cytoplasm | 1.1.1.-, 1.1.1.69 | - | -
GNK: ATP:D-Gluconate 6-phosphotransferase | ATP + D-gluconate => 6-phospho-D-gluconate + ADP + H+ | cytoplasm | 2.7.1.12 | YDR248C | -
6PGCt6: 6-Phospho-D-gluconate transport in/out via proton symport | H+ [extracellular] + 6-phospho-D-gluconate [extracellular] <=> 6-phospho-D-gluconate [cytoplasm] + H+ [cytoplasm] | several | - | - | -
r_4566: ATP:D-Gluconate 6-phosphotransferase | 6-phospho-D-gluconate + ADP + H+ => ATP + D-gluconate | cytoplasm | 2.7.1.12 | - | -
r_4567: 6-phosphogluconate phosphatase | 6-phospho-D-gluconate + H2O => phosphate + D-gluconate | cytoplasm | 3.1.3.-, 3.1.3.2, 3.1.3.29 | - | -
r_4387: ala-L-asp-L transport via proton symport | H+ [extracellular] + Ala-Asp [extracellular] <=> H+ [cytoplasm] + Ala-Asp [cytoplasm] | several | - | DAL5 or PTR2 | -
r_4431: ala-L-asp-L transport via proton symport | H+ [cytoplasm] + Ala-Asp [cytoplasm] <=> H+ [vacuole] + Ala-Asp [vacuole] | several | - | - | -
r_4386: dipeptidase | H2O + Ala-Asp => L-aspartate + L-alanine | vacuole | 3.4.13.18 | - | -
ASPt7: L-aspartate transport | H+ [vacuole] + L-aspartate [vacuole] => H+ [cytoplasm] + L-aspartate [cytoplasm] | several | - | AVT6 | -
r_4389: 2',3'-Cyclic CMP transport in via proton symport | H+ [extracellular] + 2',3'-cyclic CMP [extracellular] <=> H+ [cytoplasm] + 2',3'-cyclic CMP [cytoplasm] | several | - | - | -
r_4388: cyclic phosphodiesterase | H2O + 2',3'-cyclic CMP => H+ + cytidine 2'-phosphate | cytoplasm | 3.1.4.37 | - | -
r_4392: alpha-Methyl-D-glucoside transport via proton symport | H+ [extracellular] + methyl alpha-D-glucopyranoside [extracellular] <=> H+ [cytoplasm] + methyl alpha-D-glucopyranoside [cytoplasm] | several | - | - | -
TAGAT_Dt: D-tagatose uptake via diffusion | D-tagatose [extracellular] <=> D-tagatose [cytoplasm] | several | - | HXT15 or HXT7 or HXT6 or HXT3 or HXT13 or HXT10 or HXT4 or HXT1 or HXT5 or HXT8 or HXT9 or HXT16 or HXT2 or HXT17 or HXT11 | -
r_4393: ATP:D-tagatose 6-phosphotransferase | ATP + D-tagatose => ADP + H+ + D-tagatofuranose 6-phosphate | cytoplasm | 2.7.1.101 | - | -
r_4398: Ala-Gln transport via proton symport | H+ [extracellular] + Ala-Gln [extracellular] <=> H+ [cytoplasm] + Ala-Gln [cytoplasm] | several | - | DAL5 or PTR2 | -
r_4426: Ala-Gln transport via proton symport | H+ [cytoplasm] + Ala-Gln [cytoplasm] <=> H+ [vacuole] + Ala-Gln [vacuole] | several | - | - | -
r_4414: cytosol nonspecific dipeptidase | H2O + Ala-Gln => L-glutamine + L-alanine | vacuole | 3.4.13.18 | - | -
MLTG1e: Maltodextrin glucosidase (maltotriose) | H2O + alpha-maltotriose => D-glucose + maltose | extracellular | 3.2.1.20 | - | -
MALTt2: maltose transport | H+ [extracellular] + maltose [extracellular] => H+ [cytoplasm] + maltose [cytoplasm] | several | - | MAL31 or MPH2 or MAL11 or MPH3 | -
r_4402: Ala-Thr transport via proton symport (extracellular to cytosol) | H+ [extracellular] + Ala-Thr [extracellular] <=> H+ [cytoplasm] + Ala-Thr [cytoplasm] | several | - | DAL5 or PTR2 | -
r_4401: Ala-Thr transport via proton symport | H+ [cytoplasm] + Ala-Thr [cytoplasm] <=> H+ [vacuole] + Ala-Thr [vacuole] | several | - | - | -
r_4416: Cytosol non-specific dipeptidase | H2O + Ala-Thr => L-alanine + L-threonine | vacuole | 3.4.13.18 | - | -
r_4404: Gly-Asn transport via proton symport (extracellular to cytosol) | H+ [extracellular] + Gly-Asn [extracellular] <=> H+ [cytoplasm] + Gly-Asn [cytoplasm] | several | - | DAL5 or PTR2 | -
r_4479: Gly-Asn transport via proton symport | H+ [cytoplasm] + Gly-Asn [cytoplasm] <=> H+ [vacuole] + Gly-Asn [vacuole] | several | - | - | -
r_4417: Cytosol non-specific dipeptidase | H2O + Gly-Asn => L-asparagine + L-glycine | vacuole | 3.4.13.18 | - | -
r_4405: glycerol 1-phosphate transport | glycerol 1-phosphate [extracellular] <=> glycerol 1-phosphate [cytoplasm] | several | - | - | -
r_4435: glycerol-1-phosphate phosphohydrolase | H2O + glycerol 1-phosphate => glycerol + phosphate | cytoplasm | - | GPP1 or GPP2 | -
PSER_Dt6: D-O-Phosphoserine transport in/out via proton symport | H+ [extracellular] + O-phosphonatooxy-D-serine(2-) [extracellular] <=> H+ [cytoplasm] + O-phosphonatooxy-D-serine(2-) [cytoplasm] | several | - | - | -
PSP_D: D-O-Phosphoserine phosphohydrolase | H2O + O-phosphonatooxy-D-serine(2-) <=> phosphate + D-Serine | cytoplasm | 3.1.3.3 | - | -
r_4408: L-alanyl-L-glutamate transport in via proton symport | H+ [extracellular] + Ala-Glu [extracellular] <=> H+ [cytoplasm] + Ala-Glu [cytoplasm] | several | - | DAL5 or PTR2 | -
r_4399: L-alanyl-L-glutamate transport in via proton symport | H+ [cytoplasm] + Ala-Glu [cytoplasm] <=> H+ [vacuole] + Ala-Glu [vacuole] | several | - | - | -
r_4409: L-alanyl-gamma-L-glutamate peptidase | H2O + Ala-Glu => L-glutamate + L-alanine | vacuole | 3.4.13.18 | - | -
GLUt7: L-glutamate transport | H+ [vacuole] + L-glutamate [vacuole] => H+ [cytoplasm] + L-glutamate [cytoplasm] | several | - | AVT6 | -
r_4419: L-Cysteate transport via proton symport | H+ [extracellular] + L-cysteate [extracellular] <=> H+ [cytoplasm] + L-cysteate [cytoplasm] | several | - | - | -
r_4411: L-cysteate bisulfite-lyase (deaminating) | H2O + L-cysteate => ammonium + H+ + pyruvate + sulphite | cytoplasm | 4.4.1.25 | - | -
r_4421: 2-Hydroxyethanesulfonate transport via proton symport | H+ [extracellular] + 2-hydroxyethane-1-sulfonate [extracellular] <=> H+ [cytoplasm] + 2-hydroxyethane-1-sulfonate [cytoplasm] | several | - | - | -
r_4422: 3-Oxalomalate transport via proton symport | H+ [extracellular] + 3-oxalomalate(3-) [extracellular] <=> H+ [cytoplasm] + 3-oxalomalate(3-) [cytoplasm] | several | - | - | -
r_4424: Gly-Gln transport via proton symport | H+ [extracellular] + Gly-Gln [extracellular] <=> H+ [cytoplasm] + Gly-Gln [cytoplasm] | several | - | DAL5 or PTR2 | -
r_4425: Gly-Gln transport via proton symport | H+ [cytoplasm] + Gly-Gln [cytoplasm] <=> H+ [vacuole] + Gly-Gln [vacuole] | several | - | - | -
r_4418: Cytosol non-specific dipeptidase | H2O + Gly-Gln => L-glutamine + L-glycine | vacuole | 3.4.13.18 | - | -
r_4427: N-Acetylmethionine transport via proton symport | H+ [extracellular] + N(alpha)-acetyl-L-methionine [extracellular] <=> H+ [cytoplasm] + N(alpha)-acetyl-L-methionine [cytoplasm] | several | - | - | -
r_4428: Phosphotyrosine transport via proton symport | H+ [extracellular] + O(4)-phospho-L-tyrosine [extracellular] <=> H+ [cytoplasm] + O(4)-phospho-L-tyrosine [cytoplasm] | several | - | - | -
r_4368: acid phosphatase / phosphotransferase | H2O + O(4)-phospho-L-tyrosine => L-tyrosine + phosphate | cytoplasm | - | - | -
r_4429: Ala-His transport via proton symport | H+ [extracellular] + Ala-His [extracellular] <=> H+ [cytoplasm] + Ala-His [cytoplasm] | several | - | DAL5 or PTR2 | -
r_4430: Ala-His transport via proton symport | H+ [cytoplasm] + Ala-His [cytoplasm] <=> H+ [vacuole] + Ala-His [vacuole] | several | - | - | -
r_4415: Cytosol non-specific dipeptidase | H2O + Ala-His => L-histidine + L-alanine | vacuole | 3.4.13.18 | - | -
r_4433: thymidine 3-monophosphate transport | thymidine 3'-monophosphate [extracellular] <=> thymidine 3'-monophosphate [cytoplasm] | several | - | - | -
r_4413: deoxynucleotide 3'-phosphatase | H2O + thymidine 3'-monophosphate => phosphate + thymidine | cytoplasm | 3.1.3.34 | - | -
r_4434: thymidine 5-monophosphate transport | thymidine 5'-monophosphate [extracellular] <=> thymidine 5'-monophosphate [cytoplasm] | several | - | - | -
r_4436: nucleotide-specific phosphatase (thymidine 5'-monophosphate) | H2O + thymidine 5'-monophosphate => phosphate + thymidine | cytoplasm | - | - | -
r_4437: Gly-Glu transport via proton symport (extracellular to cytosol) | H+ [extracellular] + Gly-Glu [extracellular] <=> H+ [cytoplasm] + Gly-Glu [cytoplasm] | several | - | DAL5 or PTR2 | -
r_4438: Gly-Glu transport via proton symport (cytosol to vacuole) | H+ [cytoplasm] + Gly-Glu [cytoplasm] <=> H+ [vacuole] + Gly-Glu [vacuole] | several | - | - | -
r_4439: cytosol nonspecific dipeptidase | H2O + Gly-Glu => L-glutamate + L-glycine | vacuole | 3.4.13.18 | - | -
r_4443: 23cGMP transport via diffusion (extracellular to periplasm) | 2',3'-cyclic GMP [extracellular] <=> 2',3'-cyclic GMP [cytoplasm] | several | - | - | -
r_4412: cyclic phosphodiesterase | H2O + 2',3'-cyclic GMP => H+ + guanosine 2'-monophosphate | cytoplasm | 3.1.4.37 | - | -
2PGt6: D-Glycerate 2-phosphate transport in/out via proton symport | H+ [extracellular] + 2-phospho-D-glyceric acid [extracellular] <=> 2-phospho-D-glyceric acid [cytoplasm] + H+ [cytoplasm] | several | - | - | -
3PGt6: 3-Phospho-D-glycerate transport in/out via proton symport | H+ [extracellular] + 3-phosphonato-D-glycerate(3-) [extracellular] <=> 3-phosphonato-D-glycerate(3-) [cytoplasm] + H+ [cytoplasm] | several | - | - | -
r_4446: D-glucose 1-phosphate transport via diffusion | D-glucose 1-phosphate [extracellular] <=> D-glucose 1-phosphate [cytoplasm] | several | - | - | -
r_4447: carbamoyl phosphate nuclear transport via diffusion | carbamoyl phosphate [extracellular] <=> carbamoyl phosphate [cytoplasm] | several | - | - | -
r_4448: Met-Ala transport via proton symport (extracellular to cytosol) | H+ [extracellular] + Met-Ala [extracellular] <=> H+ [cytoplasm] + Met-Ala [cytoplasm] | several | - | DAL5 or PTR2 | -
r_4449: Met-Ala transport via proton symport (cytosol to vacuole) | H+ [cytoplasm] + Met-Ala [cytoplasm] <=> H+ [vacuole] + Met-Ala [vacuole] | several | - | - | -
PSER_Lt6: O-Phospho-L-serine transport in via proton symport | H+ [extracellular] + 3-phospho-serine [extracellular] <=> 3-phospho-serine [cytoplasm] + H+ [cytoplasm] | several | - | - | -
r_4453: D-glucose 6-phosphate transport | D-glucose 6-phosphate [extracellular] <=> D-glucose 6-phosphate [cytoplasm] | several | - | - | -
r_4456: Mannose 6-phosphate transport via diffusion (extracellular to periplasm) | D-mannose 6-phosphate [extracellular] <=> D-mannose 6-phosphate [cytoplasm] | several | - | - | -
r_4457: O-Phosphoryl-Ethanolamine transport in via proton symport | H+ [extracellular] + O-phosphoethanolamine [extracellular] <=> H+ [cytoplasm] + O-phosphoethanolamine [cytoplasm] | several | - | DNF2 | -
r_4606: O-phosphoethanolamine transport | H+ [cytoplasm] + O-phosphoethanolamine [cytoplasm] <=> H+ [endoplasmic reticulum] + O-phosphoethanolamine [endoplasmic reticulum] | several | - | - | -
MAN1Pt6: MAN1P transport in/out via proton symport | H+ [extracellular] + D-mannose 1-phosphate [extracellular] <=> D-mannose 1-phosphate [cytoplasm] + H+ [cytoplasm] | several | - | - | -
r_4460: Pyrophosphate transport in via proton symport | 2 H+ [extracellular] + diphosphate [extracellular] <=> diphosphate [cytoplasm] + 2 H+ [cytoplasm] | several | - | - | -
CHOLPtr: Choline phosphate intracellular transport | choline phosphate [extracellular] <=> choline phosphate [cytoplasm] | several | - | - | -
TSULt: thiosulfate transport | thiosulfate [extracellular] <=> thiosulfate [cytoplasm] | several | - | - | -
r_4625: thiosulfate transport | thiosulfate [cytoplasm] <=> thiosulfate [mitochondrion] | several | - | - | -
AMPt6: AMP transport in/out via proton symport | H+ [extracellular] + AMP [extracellular] <=> AMP [cytoplasm] + H+ [cytoplasm] | several | - | - | -
r_4464: 23cAMP transport via diffusion (extracellular to periplasm) | 2',3'-cyclic AMP [extracellular] <=> 2',3'-cyclic AMP [cytoplasm] | several | - | - | -
23CAPPD: ADP-ribose 2,3-cyclic phosphodiesterase | 2',3'-cyclic AMP + H2O => adenosine 2'-phosphate + H+ | cytoplasm | 3.1.4.37 | CPD1 | -
r_4465: Adenosine- 2'-Monophosphate transport in via proton symport | H+ [extracellular] + adenosine 2'-phosphate [extracellular] <=> adenosine 2'-phosphate [cytoplasm] + H+ [cytoplasm] | several | - | - | -
r_4495: alkaline phosphatase | adenosine 2'-phosphate + H2O => adenosine + phosphate | cytoplasm | 3.1.3.- | - | -
CMPt6: CMP transport in/out via proton symport | H+ [extracellular] + CMP [extracellular] <=> CMP [cytoplasm] + H+ [cytoplasm] | several | - | - | -
GAMt1r: D-glucosamine transport via diffusion (extracellular to periplasm) | D-Glucosamine [extracellular] <=> D-Glucosamine [cytoplasm] | several | - | - | -
HEX10: ATP:D-glucosamine 6-phosphotransferase | ATP + D-Glucosamine => ADP + alpha-D-glucosamine 6-phosphate + H+ | cytoplasm | 2.7.1.1 | NGK1 | -
DRIBt: 2-deoxy-D-ribose transport | 2-deoxy-D-ribose [extracellular] <=> 2-deoxy-D-ribose [cytoplasm] | several | - | HXT7 or HXT4 | -
CITRt2r: L-Citrulline transport in via proton symport | H+ [extracellular] + L-citrulline [extracellular] <=> H+ [cytoplasm] + L-citrulline [cytoplasm] | several | - | GAP1 | -
DHAt: Dihydroxyacetone transport via facilitated diffusion | glycerone [extracellular] <=> glycerone [cytoplasm] | several | - | - | -
r_4471: Ala-Leu transport via proton symport (extracellular to cytosol) | H+ [extracellular] + Ala-Leu [extracellular] <=> H+ [cytoplasm] + Ala-Leu [cytoplasm] | several | - | DAL5 or PTR2 | -
r_4472: Ala-Leu transport via proton symport (cytosol to vacuole) | H+ [cytoplasm] + Ala-Leu [cytoplasm] <=> H+ [vacuole] + Ala-Leu [vacuole] | several | - | - | -
r_4473: L-alanylglycine transport via proton antiport | H+ [extracellular] + Ala-Gly [extracellular] <=> H+ [cytoplasm] + Ala-Gly [cytoplasm] | several | - | DAL5 or PTR2 | -
r_4474: L-alanylglycine transport via proton antiport | H+ [cytoplasm] + Ala-Gly [cytoplasm] <=> H+ [vacuole] + Ala-Gly [vacuole] | several | - | - | -
ACGLUtd: N-acetyl-L-glutamate transport | N-acetyl-L-glutamate [extracellular] <=> N-acetyl-L-glutamate [cytoplasm] | several | - | - | -
ACGLUtm: N-acetyl-L-glutamate transport | N-acetyl-L-glutamate [cytoplasm] <=> N-acetyl-L-glutamate [mitochondrion] | several | - | - | -
LPAMt: Lipoamide transport via proton symport | H+ [extracellular] + lipoamide [extracellular] <=> H+ [cytoplasm] + lipoamide [cytoplasm] | several | - | - | -
r_4481: Hydrogen sulfide oxidation | hydrogen sulfide + 2 oxygen => H+ + sulphate | cytoplasm | - | - | -
34HPPOR: 4-Hydroxyphenylpyruvate:oxygen oxidoreductase (hydroxylating,decarboxylating) | 3-(4-hydroxyphenyl)pyruvate + oxygen => CO2 + homogentisate | cytoplasm | 1.13.11.27 | - | -
HGNTOR: Homogentisate:oxygen 1,2-oxidoreductase (decyclizing) | oxygen + homogentisate => H+ + 4-maleylacetoacetate | cytoplasm | 1.13.11.5 | - | -
MACACI: 4-Maleylacetoacetate cis-trans-isomerase | 4-maleylacetoacetate => 4-fumarylacetoacetate | cytoplasm | 5.2.1.2 | - | -
FUMAC: 4-fumarylacetoacetate fumarylhydrolase | H2O + 4-fumarylacetoacetate => fumarate + H+ + acetoacetate | cytoplasm | 3.7.1.2 | - | -
AACOAT: Acetoacetate:CoA ligase (AMP-forming) | ATP + CoA + acetoacetate => acetoacetyl-CoA + AMP + diphosphate | cytoplasm | 6.2.1.16 | - | -
r_4493: Acetoacetate transport via diffusion | acetoacetate [extracellular] <=> acetoacetate [cytoplasm] | several | - | AQR1 | -
r_4577: Dihydroxy-acid dehydratase, mitochondrial | 3-methyl-2-oxobutanoate + H2O => 2,3-dihydroxy-3-methylbutanoate | cytoplasm | - | - | -
r_4578: Ketol-acid reductoisomerase, mitochondrial | H+ + NADPH + 2-acetyllactic acid => NADP(+) + (R)-2,3-dihydroxy-3-methylbutanoate | cytoplasm | - | - | -
STACHGALACT: a-galactosidase (stachyose) | H2O + stachyose => D-galactose + raffinose | cytoplasm | 3.2.1.22 | - | -
r_4169: Probable metabolite transport protein YBR241C | D-galactose [cytoplasm] <=> D-galactose [vacuole] | several | - | VVS1 or VPS73 | -
r_4586: stachyose synthase | sucrose + stachyose => 2 raffinose | cytoplasm | 2.4.1.- | - | -
r_4587: Ca(2+) transport | H+ [extracellular] + Ca(2+) [extracellular] <=> H+ [cytoplasm] + Ca(2+) [cytoplasm] | several | - | SMF1 | -
r_4237: Calcium-transporting ATPase 2 (EC 3.6.3.8) (Vacuolar Ca(2+)-ATPase) | H2O [vacuole] + Ca(2+) [cytoplasm] + ATP [vacuole] => H+ [vacuole] + phosphate [vacuole] + Ca(2+) [vacuole] + ADP [vacuole] | several | 3.6.3.8 | PMC1 | -
r_4238: Calcium-transporting ATPase 2 (EC 3.6.3.8) (Golgi Ca(2+)-ATPase) | H2O [Golgi] + Ca(2+) [cytoplasm] + ATP [Golgi] => H+ [Golgi] + phosphate [Golgi] + Ca(2+) [Golgi] + ADP [Golgi] | several | 3.6.3.8 | PMR1 | -
r_4589: Cu2(+) transport | H+ [extracellular] + Cu2(+) [extracellular] <=> H+ [cytoplasm] + Cu2(+) [cytoplasm] | several | - | SMF1 | -
r_4334: Copper-transporting ATPase (EC 3.6.3.54) (Cu(2+)-ATPase) | ATP [cytoplasm] + H2O [cytoplasm] + Cu2(+) [cytoplasm] => ADP [cytoplasm] + H+ [cytoplasm] + phosphate [cytoplasm] + Cu2(+) [Golgi] | several | 3.6.3.54 | CCC2 | -
MNt2: Mn(2+) transport | H+ [extracellular] + Mn(2+) [extracellular] <=> H+ [cytoplasm] + Mn(2+) [cytoplasm] | several | - | HIP1 | -
r_4181: Manganese-transporting ATPase 1 (EC 3.6.3.-) | ATP [cytoplasm] + H2O [cytoplasm] + Mn(2+) [cytoplasm] <=> ADP [cytoplasm] + H+ [cytoplasm] + phosphate [cytoplasm] + Mn(2+) [endoplasmic reticulum] | several | 3.6.3.- | SPF1 | -
r2073_1: Zn(2+) transport | H+ [extracellular] + Zn(2+) [extracellular] <=> H+ [cytoplasm] + Zn(2+) [cytoplasm] | several | - | ZRT1 or ZRT2 | -
r_4194: Zinc transporter YKE4 | Zn(2+) [cytoplasm] <=> Zn(2+) [endoplasmic reticulum] | several | - | YKE4 | -
r_4592: Mg(2+) transport | H+ [extracellular] + Mg(2+) [extracellular] <=> H+ [cytoplasm] + Mg(2+) [cytoplasm] | several | - | HIP1 or ALR1 | -
r_4327: Magnesium transporter MRS2, mitochondrial (RNA-splicing protein MRS2) | Mg(2+) [cytoplasm] <=> Mg(2+) [mitochondrion] | several | - | MRS2 or MFM1 | -
r_4601: 3-(4-hydroxyphenyl)pyruvate transport | 3-(4-hydroxyphenyl)pyruvate [cytoplasm] + H+ [cytoplasm] <=> 3-(4-hydroxyphenyl)pyruvate [peroxisome] + H+ [peroxisome] | several | - | - | -
r_4604: farnesyl diphosphate transport | farnesyl diphosphate [cytoplasm] <=> farnesyl diphosphate [lipid particle] | several | - | - | -
r_4607: phosphate transport | phosphate [cytoplasm] <=> phosphate [Golgi] | several | - | - | -
r_4609: UDP transport | UDP [cytoplasm] <=> UDP [Golgi] | several | - | - | -
r_4610: UDP transport | UDP [cytoplasm] <=> UDP [nucleus] | several | - | - | -
r_4614: (R)-acetoin transport | (R)-acetoin [cytoplasm] + H+ [cytoplasm] <=> H+ [nucleus] + (R)-acetoin [nucleus] | several | - | - | -
r_4154: Probable diacetyl reductase [(R)-acetoin forming] 2 (EC 1.1.1.303) | NAD [nucleus] + (R)-acetoin [nucleus] <=> H+ [cytoplasm] + diacetyl [nucleus] + NADH [nucleus] | several | 1.1.1.303 | BDH2 | -
r_4619: ATP transport | ATP [cytoplasm] + ADP [vacuole] <=> ADP [cytoplasm] + ATP [vacuole] | several | 2.7.4.6 | - | -
r_4622: hydrogen sulfide transport | hydrogen sulfide [cytoplasm] <=> hydrogen sulfide [mitochondrion] | several | - | - | -
r_4624: ATP transport | ATP [cytoplasm] + ADP [endoplasmic reticulum membrane] <=> ADP [cytoplasm] + ATP [endoplasmic reticulum membrane] | several | 2.7.4.6 | - | -
r_4627: UDP-D-glucose transport | UDP-D-glucose [cytoplasm] <=> UDP-D-glucose [endoplasmic reticulum] | several | - | - | -
r_0331: deoxyhypusine synthase, cytosolic/mitochondrial | H2O [cytoplasm] + spermidine [cytoplasm] + ubiquinone-6 [mitochondrion] => 4-aminobutanal [cytoplasm] + trimethylenediamine [cytoplasm] + ubiquinol-6 [mitochondrion] | several | 2.5.1.46 | DYS1 | -
4ABUTNtm: 4-aminobutanal transport | 4-aminobutanal [cytoplasm] <=> 4-aminobutanal [mitochondrion] | several | - | - | -
ABUTD: 4-aminobutanal:NAD+ 1-oxidoreductase; 4-aminobutyraldehyde:NAD+ oxidoreductase | 4-aminobutanal + H2O + NAD => gamma-aminobutyrate + 2 H+ + NADH | cytoplasm | 1.2.1.3 | HFD1 | -
PTRCtex2: putrescine excretion | putrescine [cytoplasm] => putrescine [extracellular] | several | - | TPO5 | - Closed in the default model.
PTRCt3i: putrescine transport | H+ [cytoplasm] + putrescine [extracellular] <=> H+ [extracellular] + putrescine [cytoplasm] | several | - | TPO1 or TPO4 | -
r_1252: putrescine transport | H+ [vacuole] + putrescine [cytoplasm] <=> H+ [cytoplasm] + putrescine [vacuole] | several | - | TPO1 or TPO4 | -
SPMDtex2: spermidine excretion | spermidine [cytoplasm] => spermidine [extracellular] | several | - | TPO5 | - Closed in the default model.
SPMDt3i: spermidine transport | H+ [cytoplasm] + spermidine [extracellular] <=> H+ [extracellular] + spermidine [cytoplasm] | several | - | AGP2 or DUR3 or GAP1 or TPO1 or TPO4 or SAM3 | -
r_1261: spermidine transport | H+ [vacuole] + spermidine [cytoplasm] <=> H+ [cytoplasm] + spermidine [vacuole] | several | - | TPO1 or TPO4 | -
PYDAMK: pyridoxamine kinase | ATP + pyridoxamine => ADP + H+ + pyridoxamine 5'-phosphate | cytoplasm | 2.7.1.35 | - | -
HYPOE: pyridoxamine phosphatase | H2O + pyridoxamine 5'-phosphate => phosphate + pyridoxamine | cytoplasm | 3.1.3.74 | - | -
FACOAE1829Z12Z: palmitoyl-CoA hydrolase | H2O + trans-2,cis-9-octadecadienoyl-CoA => CoA + H+ + (9Z,12Z)-octadecadienoate | cytoplasm | 3.1.2.-, 3.1.2.2 | - | -
FACOAL1821: long-chain-fatty-acid---CoA ligase | ATP + CoA + (9Z,12Z)-octadecadienoate => AMP + diphosphate + trans-2,cis-9-octadecadienoyl-CoA | cytoplasm | 6.2.1.3 | - | -